Pathway: Biosynthesis of secondary metabolites - Enterobacter mori (part 2 of 3)
KEGG pathway emor01110
Organism: Enterobacter mori (Prokaryotes > Bacteria > Enterobacteria > Enterobacter)
Derived from the reference map by orthology, which does not show that the pathway is active here.

dTDP-L-Rha biosynthesis, Glc-1P => dTDP-L-Rha (module M00793, complete in this genome):
2. dTDP-glucose <=> dTDP-4-oxo-6-deoxy-D-glucose. dTDP-glucose <=> dTDP-4-oxo-6-deoxy-D-glucose + H2O (R06513, EC 4.2.1.46). Catalysed by dTDP-glucose 4,6-dehydratase: rfbB (L6Y89_14210).
3. dTDP-4-oxo-6-deoxy-D-glucose <=> dTDP-4-dehydro-beta-L-rhamnose (R06514, EC 5.1.3.13). Catalysed by dTDP-4-dehydrorhamnose 3,5-epimerase: rfbC (L6Y89_14195).
4. dTDP-4-dehydro-beta-L-rhamnose <=> dTDP-L-rhamnose. dTDP-L-rhamnose + NADP+ <=> dTDP-4-dehydro-beta-L-rhamnose + NADPH + H+ (R02777, EC 1.1.1.133). Catalysed by dTDP-4-dehydrorhamnose reductase: rfbD (L6Y89_14205).

Aerobactin biosynthesis, lysine => aerobactin (module M00918, complete in this genome):
1. L-Lysine <=> N6-Hydroxy-L-lysine. L-Lysine + Oxygen + NADPH + H+ <=> N6-Hydroxy-L-lysine + NADP+ + H2O (R00448, EC 1.14.13.59). Catalysed by lysine N6-hydroxylase: L6Y89_13945.
2. N6-Hydroxy-L-lysine <=> N6-Acetyl-N6-hydroxy-L-lysine. Acetyl-CoA + N6-Hydroxy-L-lysine <=> CoA + N6-Acetyl-N6-hydroxy-L-lysine (R03168, EC 2.3.1.102). Catalysed by acetyl CoA:N6-hydroxylysine acetyl transferase: L6Y89_13935.
3. N6-Acetyl-N6-hydroxy-L-lysine + Citrate <=> N2-Citryl-N6-acetyl-N6-hydroxy-L-lysine. Citrate + N6-Acetyl-N6-hydroxy-L-lysine + ATP <=> N2-Citryl-N6-acetyl-N6-hydroxy-L-lysine + AMP + Diphosphate (R10090, EC 6.3.2.38). Catalysed by N2-citryl-N6-acetyl-N6-hydroxylysine synthase: L6Y89_13930.
4. N2-Citryl-N6-acetyl-N6-hydroxy-L-lysine <=> Aerobactin. N2-Citryl-N6-acetyl-N6-hydroxy-L-lysine + N6-Acetyl-N6-hydroxy-L-lysine + ATP <=> Aerobactin + AMP + Diphosphate (R10091, EC 6.3.2.39). Catalysed by aerobactin synthase: iucC (L6Y89_13940).

Phenylalanine biosynthesis, chorismate => phenylpyruvate => phenylalanine (module M00024, complete in this genome):
1. Chorismate <=> Prephenate (R01715, EC 5.4.99.5). Catalysed by chorismate mutase: aroQ (L6Y89_13905); chorismate mutase / prephenate dehydratase: pheA (L6Y89_16420); chorismate mutase / prephenate dehydrogenase: tyrA (L6Y89_16430).
2. Prephenate <=> Phenylpyruvate. Prephenate <=> Phenylpyruvate + H2O + CO2 (R01373, EC 4.2.1.51). Catalysed by chorismate mutase / prephenate dehydratase: pheA.
3. Phenylpyruvate <=> L-Phenylalanine. L-Phenylalanine + 2-Oxoglutarate <=> Phenylpyruvate + L-Glutamate (R00694, EC 2.6.1.1, 2.6.1.57, 2.6.1.9). Catalysed by aspartate aminotransferase: L6Y89_07435; histidinol-phosphate aminotransferase: hisC; aromatic-amino-acid transaminase: tyrB (L6Y89_01400).

Cysteine biosynthesis, serine => cysteine (module M00021, complete in this genome):
1. L-Serine <=> O-Acetyl-L-serine. L-Serine + Acetyl-CoA <=> O-Acetyl-L-serine + CoA (R00586, EC 2.3.1.30). Catalysed by serine O-acetyltransferase: cysE (L6Y89_00605).
2. O-Acetyl-L-serine + Hydrogen sulfide <=> L-Cysteine. O-Acetyl-L-serine + Hydrogen sulfide <=> L-Cysteine + Acetate (R00897, EC 2.5.1.47). Catalysed by cysteine synthase: cysK (L6Y89_15615).

C10-C20 isoprenoid biosynthesis, bacteria (module M00364, complete in this genome):
1. Dimethylallyl diphosphate + Isopentenyl diphosphate <=> Geranyl diphosphate. Dimethylallyl diphosphate + Isopentenyl diphosphate <=> Diphosphate + Geranyl diphosphate (R01658, EC 2.5.1.1). Catalysed by farnesyl diphosphate synthase: ispA (L6Y89_04720).
2. Geranyl diphosphate + Isopentenyl diphosphate <=> trans,trans-Farnesyl diphosphate. Geranyl diphosphate + Isopentenyl diphosphate <=> Diphosphate + trans,trans-Farnesyl diphosphate (R02003, EC 2.5.1.10). Catalysed by farnesyl diphosphate synthase: ispA.
3. trans,trans-Farnesyl diphosphate + Isopentenyl diphosphate <=> Geranylgeranyl diphosphate. Reaction R02061. No gene is listed for this step.

Ubiquinone biosynthesis, O2-independent, prokaryotes, chorismate (+ polyprenyl-PP) => ubiquinol (module M00989, partly present):
1. Chorismate <=> 4-Hydroxybenzoate. Reaction R01302 (ubiC), as in step 1 of module M00117.
2. 4-Hydroxybenzoate + all-trans-Polyprenyl diphosphate <=> 4-Hydroxy-3-polyprenylbenzoate. Reaction R05000 (ubiA), as in step 2 of module M00117.
3. 4-Hydroxy-3-polyprenylbenzoate <=> 2-Polyprenylphenol. Reaction R04985 (ubiD, L6Y89_15315, L6Y89_17130), as in step 3 of module M00117.
4. 2-Polyprenylphenol <=> 2-Polyprenyl-6-hydroxyphenol. 2-Polyprenylphenol + Prephenate + Acceptor <=> 2-Polyprenyl-6-hydroxyphenol + Phenylpyruvate + CO2 + Reduced acceptor (R13439, EC 1.97.1.15). Catalysed by 2-(all-trans-polyprenyl)phenol 6-hydroxylase (prephenate) UbiU: L6Y89_19410; 2-(all-trans-polyprenyl)phenol 6-hydroxylase (prephenate) UbiV: L6Y89_19415.
5. 2-Polyprenyl-6-hydroxyphenol <=> 2-Polyprenyl-6-methoxyphenol. Reaction R08769 (ubiG), as in step 5 of module M00117.
6. 2-Polyprenyl-6-methoxyphenol <=> 2-Methoxy-6-all-trans-polyprenyl-1,4-benzoquinol. 2-Polyprenyl-6-methoxyphenol + Prephenate + Acceptor <=> 2-Methoxy-6-all-trans-polyprenyl-1,4-benzoquinol + Phenylpyruvate + CO2 + Reduced acceptor (R13440, EC 1.97.1.15). Catalysed by 2-(all-trans-polyprenyl)phenol 6-hydroxylase (prephenate) UbiU: L6Y89_19410; 2-(all-trans-polyprenyl)phenol 6-hydroxylase (prephenate) UbiV: L6Y89_19415.
7. 2-Methoxy-6-all-trans-polyprenyl-1,4-benzoquinol <=> 5-Methoxy-2-methyl-3-(all-trans-polyprenyl)benzene-1,4-diol. Reaction R09737 (ubiE), as in step 7 of module M00117.
8. 5-Methoxy-2-methyl-3-(all-trans-polyprenyl)benzene-1,4-diol <=> 3-Demethylubiquinol. 5-Methoxy-2-methyl-3-(all-trans-polyprenyl)benzene-1,4-diol + Prephenate + Acceptor <=> 3-Demethylubiquinol + Phenylpyruvate + CO2 + Reduced acceptor (R13441, EC 1.97.1.15). Catalysed by 2-(all-trans-polyprenyl)phenol 6-hydroxylase (prephenate) UbiU: L6Y89_19410; 2-(all-trans-polyprenyl)phenol 6-hydroxylase (prephenate) UbiV: L6Y89_19415.
9. 3-Demethylubiquinol <=> Ubiquinol. Reaction R12657 (ubiG), as in step 9 of module M00117.

Lysine biosynthesis, DAP aminotransferase pathway, aspartate => lysine (module M00527, partly present):
1. L-Aspartate <=> 4-Phospho-L-aspartate. Reaction R00480 (lysC, thrA, L6Y89_21695), as in step 1 of module M00018.
2. 4-Phospho-L-aspartate <=> L-Aspartate 4-semialdehyde. Reaction R02291 (asd), as in step 2 of module M00018.
3. L-Aspartate 4-semialdehyde <=> (2S,4S)-4-Hydroxy-2,3,4,5-tetrahydrodipicolinate. L-Aspartate 4-semialdehyde + Pyruvate <=> (2S,4S)-4-Hydroxy-2,3,4,5-tetrahydrodipicolinate + H2O (R10147, EC 4.3.3.7). Catalysed by 4-hydroxy-tetrahydrodipicolinate synthase: L6Y89_10715, dapA (L6Y89_15780).
4. (2S,4S)-4-Hydroxy-2,3,4,5-tetrahydrodipicolinate <=> 2,3,4,5-Tetrahydrodipicolinate. 2,3,4,5-Tetrahydrodipicolinate + NAD+ + H2O <=> (2S,4S)-4-Hydroxy-2,3,4,5-tetrahydrodipicolinate + NADH + H+ (R04198, EC 1.17.1.8). Catalysed by 4-hydroxy-tetrahydrodipicolinate reductase: dapB (L6Y89_03270). Alternatively: 2,3,4,5-Tetrahydrodipicolinate + NADP+ + H2O <=> (2S,4S)-4-Hydroxy-2,3,4,5-tetrahydrodipicolinate + NADPH + H+ (R04199, EC 1.17.1.8). Catalysed by 4-hydroxy-tetrahydrodipicolinate reductase: dapB.
5. 2,3,4,5-Tetrahydrodipicolinate <=> LL-2,6-Diaminoheptanedioate. Reaction R07613. No gene is listed for this step.
6. LL-2,6-Diaminoheptanedioate <=> meso-2,6-Diaminoheptanedioate (R02735, EC 5.1.1.7). Catalysed by diaminopimelate epimerase: dapF (L6Y89_00760).
7. meso-2,6-Diaminoheptanedioate <=> L-Lysine. meso-2,6-Diaminoheptanedioate <=> L-Lysine + CO2 (R00451, EC 4.1.1.20). Catalysed by diaminopimelate decarboxylase: lysA (L6Y89_17545).

Ornithine-ammonia cycle (module M00978, partly present):
1. Ammonia <=> L-Glutamine. ATP + L-Glutamate + Ammonia <=> ADP + Orthophosphate + L-Glutamine (R00253, EC 6.3.1.2). Catalysed by glutamine synthetase: glnA (L6Y89_22055).
2. L-Glutamine <=> Carbamoyl phosphate. 2 ATP + L-Glutamine + HCO3- + H2O <=> 2 ADP + Orthophosphate + L-Glutamate + Carbamoyl phosphate (R00575, EC 6.3.5.5). Catalysed by carbamoyl-phosphate synthase large subunit: carB (L6Y89_03280); carbamoyl-phosphate synthase small subunit: carA (L6Y89_03275).
3. Carbamoyl phosphate <=> L-Citrulline. Carbamoyl phosphate + L-Ornithine <=> Orthophosphate + L-Citrulline (R01398, EC 2.1.3.3). Catalysed by ornithine carbamoyltransferase: argF (L6Y89_02450), argF (L6Y89_02495).
4. L-Citrulline <=> N-(L-Arginino)succinate. ATP + L-Citrulline + L-Aspartate <=> AMP + Diphosphate + N-(L-Arginino)succinate (R01954, EC 6.3.4.5). Catalysed by argininosuccinate synthase: argG (L6Y89_19480).
5. N-(L-Arginino)succinate <=> L-Arginine. N-(L-Arginino)succinate <=> Fumarate + L-Arginine (R01086, EC 4.3.2.1). Catalysed by argininosuccinate lyase: argH (L6Y89_21645).
6. L-Arginine <=> CO2 + Ammonia. Reaction R13308. No gene is listed for this step.

Further reactions:
3-Oxo-OPC8-CoA <=> OPC6-CoA. OPC6-CoA + Acetyl-CoA <=> CoA + 3-Oxo-OPC8-CoA (R07891, EC 2.3.1.16). Catalysed by acetyl-CoA acyltransferase: fadI (L6Y89_15430), fadA (L6Y89_21275).
3-Oxo-OPC6-CoA <=> OPC4-CoA. OPC4-CoA + Acetyl-CoA <=> CoA + 3-Oxo-OPC6-CoA (R07895, EC 2.3.1.16). Catalysed by acetyl-CoA acyltransferase: fadI, fadA.
3-Oxo-OPC4-CoA <=> (+)-7-Isojasmonic acid CoA. (+)-7-Isojasmonic acid CoA + Acetyl-CoA <=> CoA + 3-Oxo-OPC4-CoA (R07899, EC 2.3.1.16). Catalysed by acetyl-CoA acyltransferase: fadI, fadA.
Acetyl-CoA <=> Acetoacetyl-CoA. 2 Acetyl-CoA <=> CoA + Acetoacetyl-CoA (R00238, EC 2.3.1.16, 2.3.1.9). Catalysed by acetyl-CoA C-acetyltransferase: L6Y89_17615; acetyl-CoA acyltransferase: fadI, fadA.
trans-Anhydromevalonate 5-phosphate <=> Isopentenyl phosphate. trans-Anhydromevalonate 5-phosphate <=> Isopentenyl phosphate + CO2 (R12895, EC 4.1.1.126). Catalysed by flavin prenyltransferase: L6Y89_15315, L6Y89_17130.
2-Phosphoglycolate <=> Glycolate. 2-Phosphoglycolate + H2O <=> Glycolate + Orthophosphate (R01334, EC 3.1.3.18). Catalysed by phosphoglycolate phosphatase: gph (L6Y89_20470).
Hydrogen peroxide <=> Oxygen. 2 Hydrogen peroxide <=> Oxygen + 2 H2O (R00009, EC 1.11.1.6). Catalysed by catalase: katE (L6Y89_08775), L6Y89_09935.
Glycine <=> L-Serine. 5,10-Methylenetetrahydrofolate + Glycine + H2O <=> Tetrahydrofolate + L-Serine (R00945, EC 2.1.2.1). Catalysed by glycine hydroxymethyltransferase: L6Y89_16175.
Hydroxypyruvate <=> D-Glycerate. D-Glycerate + NAD+ <=> Hydroxypyruvate + NADH + H+ (R01388, EC 1.1.1.81). Catalysed by glyoxylate/hydroxypyruvate/2-ketogluconate reductase: ghrB (L6Y89_00935); glyoxylate/hydroxypyruvate reductase: ghrA (L6Y89_07985).
Hydroxypyruvate <=> D-Glycerate. D-Glycerate + NADP+ <=> Hydroxypyruvate + NADPH + H+ (R01392, EC 1.1.1.79, 1.1.1.81). Catalysed by glyoxylate/hydroxypyruvate/2-ketogluconate reductase: ghrB; glyoxylate/hydroxypyruvate reductase: ghrA.
Glycine <=> Ammonia. Glycine + Tetrahydrofolate + NAD+ <=> 5,10-Methylenetetrahydrofolate + Ammonia + CO2 + NADH + H+ (R01221, EC 1.4.1.27). Catalysed by glycine cleavage system P protein (glycine dehydrogenase): gcvP (L6Y89_17885); dihydrolipoyl dehydrogenase: lpdA (L6Y89_03630); glycine cleavage system T protein (aminomethyltransferase): gcvT (L6Y89_17895); glycine cleavage system H protein: gcvH (L6Y89_17890).
3,4-Dihydroxy-L-phenylalanine <=> 4,5-seco-Dopa. 3,4-Dihydroxy-L-phenylalanine + Oxygen <=> 4,5-seco-Dopa (R08836, EC 1.13.11.-). Catalysed by 4,5-DOPA dioxygenase extradiol: ygiD (L6Y89_18595).
D-Fructose 6-phosphate <=> D-Mannose 6-phosphate. D-Mannose 6-phosphate <=> D-Fructose 6-phosphate (R00772, EC 5.3.1.8). Catalysed by mannose-6-phosphate isomerase: manA (L6Y89_09455).
D-Mannose 6-phosphate <=> D-Mannose 1-phosphate (R01818, EC 5.4.2.8). Catalysed by phosphomannomutase: cpsG (L6Y89_14245).
D-Mannose 1-phosphate <=> GDP-mannose. GTP + D-Mannose 1-phosphate <=> Diphosphate + GDP-mannose (R00885, EC 2.7.7.13). Catalysed by mannose-1-phosphate guanylyltransferase: cpsB (L6Y89_14250).
Anthraniloyl-CoA <=> 2-Methylquinolin-4-ol. Anthraniloyl-CoA + 2 Malonyl-CoA <=> 2-Methylquinolin-4-ol + 3 CO2 + 3 CoA (R12049, EC 2.3.1.-). Catalysed by acyl carrier protein: L6Y89_20910, L6Y89_20915.
Indoleglycerol phosphate <=> Indole. Indoleglycerol phosphate <=> Indole + D-Glyceraldehyde 3-phosphate (R02340, EC 4.2.1.20). Catalysed by tryptophan synthase alpha chain: trpA; tryptophan synthase beta chain: trpB.
L-Methionine <=> S-Adenosyl-L-methionine. Orthophosphate + Diphosphate + S-Adenosyl-L-methionine <=> ATP + L-Methionine + H2O (R00177, EC 2.5.1.6). Catalysed by S-adenosylmethionine synthetase: metK (L6Y89_18090).
Prephenate <=> L-Arogenate. Oxaloacetate + L-Arogenate <=> L-Aspartate + Prephenate (R01731, EC 2.6.1.57). Catalysed by aromatic-amino-acid transaminase: tyrB.
L-Arogenate <=> L-Phenylalanine. L-Arogenate <=> L-Phenylalanine + H2O + CO2 (R00691, EC 4.2.1.51). Catalysed by chorismate mutase / prephenate dehydratase: pheA.
L-Lysine <=> Cadaverine. L-Lysine <=> Cadaverine + CO2 (R00462, EC 4.1.1.18). Catalysed by lysine decarboxylase: L6Y89_03940.
L-Glutamate + L-Cysteine => gamma-L-Glutamyl-L-cysteine. ATP + L-Glutamate + L-Cysteine <=> ADP + Orthophosphate + gamma-L-Glutamyl-L-cysteine (R00894, EC 6.3.2.2). Catalysed by glutamate---cysteine ligase: gshA (L6Y89_16830).
trans,trans-Farnesyl diphosphate <=> di-trans,poly-cis-Undecaprenyl diphosphate. trans,trans-Farnesyl diphosphate + 8 Isopentenyl diphosphate <=> di-trans,poly-cis-Undecaprenyl diphosphate + 8 Diphosphate (R06447, EC 2.5.1.31). Catalysed by undecaprenyl diphosphate synthase: ispU (L6Y89_03880).
trans,trans-Farnesyl diphosphate <=> all-trans-Octaprenyl diphosphate. trans,trans-Farnesyl diphosphate + 5 Isopentenyl diphosphate <=> all-trans-Octaprenyl diphosphate + 5 Diphosphate (R09248, EC 2.5.1.90). Catalysed by octaprenyl-diphosphate synthase: ispB (L6Y89_19560).
Acyl-carrier protein + Malonyl-CoA <=> Malonyl-[acyl-carrier protein]. Malonyl-CoA + Acyl-carrier protein <=> CoA + Malonyl-[acyl-carrier protein] (R01626, EC 2.3.1.39). Catalysed by [acyl-carrier-protein] S-malonyltransferase: fabD (L6Y89_08270).
Acetyl-CoA <=> Malonyl-CoA. ATP + Acetyl-CoA + HCO3- <=> ADP + Orthophosphate + Malonyl-CoA (R00742, EC 6.4.1.2). Catalysed by acetyl-CoA carboxylase, biotin carboxylase subunit: accC (L6Y89_19920); acetyl-CoA carboxylase carboxyl transferase subunit alpha: accA (L6Y89_03935); acetyl-CoA carboxylase carboxyl transferase subunit beta: accD (L6Y89_15340); acetyl-CoA carboxylase biotin carboxyl carrier protein: accB (L6Y89_19915).
Acetaldehyde <=> Acetate. Acetaldehyde + NAD+ + H2O <=> Acetate + NADH + H+ (R00710, EC 1.2.1.3). Catalysed by aldehyde dehydrogenase (NAD+): L6Y89_02700.
Acetate <=> Acetyl-CoA. ATP + Acetate + CoA <=> AMP + Diphosphate + Acetyl-CoA (R00235, EC 6.2.1.1). Catalysed by acetyl-CoA synthetase: acs (L6Y89_01490).
Propanoyl-CoA + Acetyl-CoA <=> 2-Methylacetoacetyl-CoA. Propanoyl-CoA + Acetyl-CoA <=> CoA + 2-Methylacetoacetyl-CoA (R00927, EC 2.3.1.16). Catalysed by acetyl-CoA acyltransferase: fadI, fadA.
cis-beta-D-Glucosyl-2-hydroxycinnamate <=> cis-2-Hydroxycinnamate. cis-beta-D-Glucosyl-2-hydroxycinnamate + H2O <=> cis-2-Hydroxycinnamate + D-Glucose (R04998, EC 3.2.1.21). Catalysed by beta-glucosidase: bglX (L6Y89_14620).
Acetaldehyde <=> Acetate. Acetaldehyde + NADP+ + H2O <=> Acetate + NADPH + H+ (R00711, EC 1.2.1.-). Catalysed by aldehyde dehydrogenase: L6Y89_21440.
Malonyl-CoA <=> Dodecanoyl-[acyl-carrier protein]. Malonyl-CoA + Acetyl-CoA <=> Dodecanoyl-[acyl-carrier protein] (R11671). Catalysed by 3-oxoacyl-[acyl-carrier protein] reductase: L6Y89_05755, fabG (L6Y89_08275), L6Y89_09950, L6Y89_20970; enoyl-[acyl-carrier protein] reductase I: fabI (L6Y89_11855); [acyl-carrier-protein] S-malonyltransferase: fabD.
L-Aspartate <=> Oxaloacetate. L-Aspartate + 2-Oxoglutarate <=> Oxaloacetate + L-Glutamate (R00355, EC 2.6.1.1). Catalysed by aspartate aminotransferase: L6Y89_07435.
Oxaloacetate <=> Phosphoenolpyruvate. ATP + Oxaloacetate <=> ADP + Phosphoenolpyruvate + CO2 (R00341, EC 4.1.1.49). Catalysed by phosphoenolpyruvate carboxykinase (ATP): pckA (L6Y89_20555).
Pyruvate <=> Phosphoenolpyruvate. ATP + Pyruvate + H2O <=> AMP + Phosphoenolpyruvate + Orthophosphate (R00199, EC 2.7.9.2). Catalysed by pyruvate, water dikinase: ppsA (L6Y89_08955).
Pyruvate <=> Phosphoenolpyruvate. ATP + Pyruvate <=> ADP + Phosphoenolpyruvate (R00200, EC 2.7.1.40). Catalysed by pyruvate kinase: pykF (L6Y89_09110), pyk (L6Y89_13010).
Pyruvate <=> Acetyl-CoA. Pyruvate + CoA + NAD+ <=> Acetyl-CoA + CO2 + NADH + H+ (R00209, EC 1.2.1.104). Catalysed by pyruvate dehydrogenase E1 component: aceE (L6Y89_03620); dihydrolipoyl dehydrogenase: lpdA; pyruvate dehydrogenase E2 component (dihydrolipoyllysine-residue acetyltransferase): aceF (L6Y89_03625).
Pyruvate <=> Acetyl-CoA. 2 Reduced ferredoxin + Acetyl-CoA + CO2 + 2 H+ <=> 2 Oxidized ferredoxin + Pyruvate + CoA (R01196, EC 1.2.7.1). Catalysed by pyruvate-ferredoxin/flavodoxin oxidoreductase: nifJ (L6Y89_11605).
4-Coumarate <=> 4-Hydroxystyrene. 4-Coumarate <=> 4-Hydroxystyrene + CO2 (R02952, EC 4.1.1.102). Catalysed by flavin prenyltransferase: L6Y89_15315, L6Y89_17130.
Sinapyl alcohol <=> Syringyl lignin (R03919, EC 1.11.1.21). Catalysed by catalase-peroxidase: katG (L6Y89_21685).
Dopamine <=> 3,4-Dihydroxyphenylacetaldehyde. Dopamine + H2O + Oxygen <=> 3,4-Dihydroxyphenylacetaldehyde + Ammonia + Hydrogen peroxide (R04300, EC 1.4.3.21). Catalysed by primary-amine oxidase: tynA (L6Y89_10095).
L-Tyrosine <=> 3-(4-Hydroxyphenyl)pyruvate. L-Tyrosine + 2-Oxoglutarate <=> 3-(4-Hydroxyphenyl)pyruvate + L-Glutamate (R00734, EC 2.6.1.1, 2.6.1.57, 2.6.1.9). Catalysed by aspartate aminotransferase: L6Y89_07435; histidinol-phosphate aminotransferase: hisC; aromatic-amino-acid transaminase: tyrB.
Coniferyl alcohol <=> Guaiacyl lignin (R02596, EC 1.11.1.21). Catalysed by catalase-peroxidase: katG.
4-Coumaryl alcohol <=> p-Hydroxyphenyl lignin (R04007, EC 1.11.1.21). Catalysed by catalase-peroxidase: katG.
Dimethylallyl diphosphate <=> tRNA containing 6-isopentenyladenosine. Dimethylallyl diphosphate + tRNA adenine <=> Diphosphate + tRNA containing 6-isopentenyladenosine (R01122, EC 2.5.1.75). Catalysed by tRNA dimethylallyltransferase: miaA (L6Y89_01880).
Dimethylallyl diphosphate <=> 1-Hydroxy-2-methyl-2-butenyl 4-diphosphate. Dimethylallyl diphosphate + 2 Oxidized ferredoxin + H2O <=> 1-Hydroxy-2-methyl-2-butenyl 4-diphosphate + 2 Reduced ferredoxin + 2 H+ (R08210, EC 1.17.7.4). Catalysed by 4-hydroxy-3-methylbut-2-en-1-yl diphosphate reductase: ispH.
Menaquinone <=> Menaquinol. Menaquinone + H+ + NADH <=> Menaquinol + NAD+ (R02964, EC 1.6.5.2). Catalysed by NAD(P)H dehydrogenase (quinone): L6Y89_10205; NAD(P)H dehydrogenase (quinone): wrbA (L6Y89_07860); NAD(P)H dehydrogenase (quinone): L6Y89_02130.
Isochorismate <=> (2S,3S)-2,3-Dihydro-2,3-dihydroxybenzoate. Isochorismate + H2O <=> (2S,3S)-2,3-Dihydro-2,3-dihydroxybenzoate + Pyruvate (R03037, EC 3.3.2.1). Catalysed by bifunctional isochorismate lyase / aryl carrier protein: L6Y89_05715.
(2S,3S)-2,3-Dihydro-2,3-dihydroxybenzoate <=> 2,3-Dihydroxybenzoate. (2S,3S)-2,3-Dihydro-2,3-dihydroxybenzoate + NAD+ <=> 2,3-Dihydroxybenzoate + NADH + H+ (R01505, EC 1.3.1.28). Catalysed by 2,3-dihydro-2,3-dihydroxybenzoate dehydrogenase: entA (L6Y89_05720).
2,3-Dihydroxybenzoate <=> Enterochelin. 6 ATP + 3 2,3-Dihydroxybenzoate + 3 L-Serine <=> Enterochelin + 6 AMP + 6 Diphosphate (R07644, EC 6.3.2.14). Catalysed by bifunctional isochorismate lyase / aryl carrier protein: L6Y89_05715; enterobactin synthetase component D / holo-[acyl-carrier protein] synthase: entD (L6Y89_05655); 2,3-dihydroxybenzoate---[aryl-carrier protein] ligase: entE (L6Y89_05710); L-serine---[L-seryl-carrier protein] ligase: entF (L6Y89_05675).
Phylloquinol <=> Phylloquinone. Phylloquinone + NADH + H+ <=> Phylloquinol + NAD+ (R03816, EC 1.6.5.2). Catalysed by NAD(P)H dehydrogenase (quinone): L6Y89_10205; NAD(P)H dehydrogenase (quinone): wrbA; NAD(P)H dehydrogenase (quinone): L6Y89_02130.
(S)-2-Acetolactate <=> (R)-Acetoin. (S)-2-Acetolactate <=> (R)-Acetoin + CO2 (R02948, EC 4.1.1.5). Catalysed by acetolactate decarboxylase: budA (L6Y89_05540).
Diacetyl <=> (S)-Acetoin. Diacetyl + NADH + H+ <=> (S)-Acetoin + NAD+ (R09078, EC 1.1.1.304). Catalysed by meso-butanediol dehydrogenase / (S,S)-butanediol dehydrogenase / diacetyl reductase: L6Y89_05550.
L-Valine <=> 3-Methyl-2-oxobutanoic acid. L-Valine + Pyruvate <=> 3-Methyl-2-oxobutanoic acid + L-Alanine (R01215, EC 2.6.1.66). Catalysed by valine--pyruvate aminotransferase: avtA (L6Y89_21350); alanine-synthesizing transaminase: alaA (L6Y89_15185).
2-Oxoglutarate <=> Succinyl-CoA. 2-Oxoglutarate + CoA + NAD+ <=> Succinyl-CoA + CO2 + NADH + H+ (R08549, EC 1.2.1.105). Catalysed by 2-oxoglutarate dehydrogenase E1 component: sucA (L6Y89_06250); dihydrolipoyl dehydrogenase: lpdA; 2-oxoglutarate dehydrogenase E2 component (dihydrolipoamide succinyltransferase): odhB (L6Y89_06255).
L-Glutamate <=> 2-Oxoglutarate. 2 L-Glutamate + NADP+ <=> L-Glutamine + 2-Oxoglutarate + NADPH + H+ (R00114, EC 1.4.1.13). Catalysed by glutamate synthase (NADPH) large chain: gltB (L6Y89_19735); glutamate synthase (NADPH) small chain: gltD (L6Y89_19740).
L-Glutamate <=> L-Glutamyl 5-phosphate. ATP + L-Glutamate <=> ADP + L-Glutamyl 5-phosphate (R00239, EC 2.7.2.11). Catalysed by glutamate 5-kinase: proB (L6Y89_04230).
L-Glutamate <=> N-Acetyl-L-glutamate. Acetyl-CoA + L-Glutamate <=> CoA + N-Acetyl-L-glutamate (R00259, EC 2.3.1.1). Catalysed by amino-acid N-acetyltransferase: argA (L6Y89_17420).
N-Acetyl-L-glutamate <=> N-Acetyl-L-glutamate 5-phosphate. ATP + N-Acetyl-L-glutamate <=> ADP + N-Acetyl-L-glutamate 5-phosphate (R02649, EC 2.7.2.8). Catalysed by acetylglutamate kinase: argB (L6Y89_21650).
L-Glutamate + L-Aspartate 4-semialdehyde <=> 2-Oxoglutarate + L-2,4-Diaminobutanoate (R06977, EC 2.6.1.76). Catalysed by diaminobutyrate-2-oxoglutarate transaminase: L6Y89_14515.
Links L-2,4-Diaminobutanoate and 1,3-Diaminopropane. L-2,4-Diaminobutanoate <=> 1,3-Diaminopropane + CO2 (R07650, EC 4.1.1.86). Catalysed by L-2,4-diaminobutyrate decarboxylase: L6Y89_14520.
Uroporphyrinogen I <=> Coproporphyrinogen I. Uroporphyrinogen I <=> Coproporphyrinogen I + 4 CO2 (R04972, EC 4.1.1.37). Catalysed by uroporphyrinogen decarboxylase: hemE.
Heme <=> Heme O. Heme + H2O + trans,trans-Farnesyl diphosphate <=> Heme O + Diphosphate (R07411, EC 2.5.1.141). Catalysed by heme o synthase: cyoE (L6Y89_04755).
3-Phospho-D-glycerate <=> 3-Phospho-D-glyceroyl phosphate. ATP + 3-Phospho-D-glycerate <=> ADP + 3-Phospho-D-glyceroyl phosphate (R01512, EC 2.7.2.3). Catalysed by phosphoglycerate kinase: pgk (L6Y89_17975).
3-Phospho-D-glycerate <=> 3-Phosphonooxypyruvate. 3-Phospho-D-glycerate + NAD+ <=> 3-Phosphonooxypyruvate + NADH + H+ (R01513, EC 1.1.1.95). Catalysed by D-3-phosphoglycerate dehydrogenase / 2-oxoglutarate reductase: serA (L6Y89_17940).
L-Serine <=> Pyruvate. L-Serine <=> Pyruvate + Ammonia (R00220, EC 4.3.1.17, 4.3.1.19). Catalysed by L-serine dehydratase: sdaA (L6Y89_12805), L6Y89_17350; threonine dehydratase: tdcB (L6Y89_19255), ilvA (L6Y89_21530).
L-Serine <=> O-Phospho-L-serine. O-Phospho-L-serine + H2O <=> L-Serine + Orthophosphate (R00582, EC 3.1.3.3). Catalysed by phosphoserine phosphatase: serB (L6Y89_03070).
O-Phospho-L-serine <=> 3-Phosphonooxypyruvate. O-Phospho-L-serine + 2-Oxoglutarate <=> 3-Phosphonooxypyruvate + L-Glutamate (R04173, EC 2.6.1.52). Catalysed by phosphoserine aminotransferase: serC (L6Y89_07330).
L-Serine <=> L-Cysteine. L-Serine + Hydrogen sulfide <=> L-Cysteine + H2O (R00891, EC 4.2.1.22). Catalysed by cystathionine beta-synthase: L6Y89_09120.
L-Serine <=> L-Cystathionine. L-Serine + L-Homocysteine <=> L-Cystathionine + H2O (R01290, EC 4.2.1.22). Catalysed by cystathionine beta-synthase: L6Y89_09120.
L-Cystathionine <=> L-Cysteine. L-Cystathionine + H2O <=> L-Cysteine + Ammonia + 2-Oxobutanoate (R01001, EC 4.4.1.1). Catalysed by cystathionine gamma-lyase: L6Y89_09115.
L-Cystathionine <=> L-Homocysteine. L-Cystathionine + H2O <=> L-Homocysteine + Ammonia + Pyruvate (R01286, EC 4.4.1.13). Catalysed by cysteine-S-conjugate beta-lyase: metC (L6Y89_18415); cysteine-S-conjugate beta-lyase: L6Y89_09435.
L-Homocysteine <=> L-Methionine. 5-Methyltetrahydrofolate + L-Homocysteine <=> Tetrahydrofolate + L-Methionine (R00946, EC 2.1.1.13). Catalysed by 5-methyltetrahydrofolate--homocysteine methyltransferase: metH (L6Y89_01225).
2-(2'-Methylthio)ethylmalic acid <=> 3-(2'-Methylthio)ethylmalic acid (R08620, EC 4.2.1.170). Catalysed by 3-isopropylmalate/(R)-2-methylmalate dehydratase large subunit: leuC, L6Y89_16595.
2-Oxo-5-methylthiopentanoic acid <=> Homomethionine. 2-Oxo-5-methylthiopentanoic acid + L-Amino acid <=> Homomethionine + 2-Oxo acid (R08622, EC 2.6.1.-). Catalysed by branched-chain amino acid aminotransferase: ilvE.
L-Homocysteine <=> L-Methionine. 5-Methyltetrahydropteroyltri-L-glutamate + L-Homocysteine <=> Tetrahydropteroyltri-L-glutamate + L-Methionine (R04405, EC 2.1.1.14). Catalysed by 5-methyltetrahydropteroyltriglutamate--homocysteine methyltransferase: metE (L6Y89_00845), L6Y89_10345.
L-Homocysteine <=> L-Methionine. S-Methyl-L-methionine + L-Homocysteine <=> 2 L-Methionine (R11063, EC 2.1.1.10). Catalysed by homocysteine S-methyltransferase: mmuM (L6Y89_04350).
D-Glycerate <=> 2-Phospho-D-glycerate. D-Glycerate + ATP <=> 2-Phospho-D-glycerate + ADP (R08572, EC 2.7.1.165). Catalysed by glycerate 2-kinase: L6Y89_17295, garK (L6Y89_19270); glycerate 2-kinase: L6Y89_11375.
2-Phospho-D-glycerate <=> Phosphoenolpyruvate. 2-Phospho-D-glycerate <=> Phosphoenolpyruvate + H2O (R00658, EC 4.2.1.11). Catalysed by enolase 1/2/3: eno (L6Y89_17265).
2-Phospho-D-glycerate <=> 3-Phospho-D-glycerate (R01518, EC 5.4.2.11, 5.4.2.12). Catalysed by 2,3-bisphosphoglycerate-dependent phosphoglycerate mutase: gpmA (L6Y89_06390); 2,3-bisphosphoglycerate-independent phosphoglycerate mutase: gpmM (L6Y89_00580); 2,3-bisphosphoglycerate-dependent phosphoglycerate mutase: gpmB (L6Y89_03115).
Ammonia <=> Carbamoyl phosphate. ATP + Ammonia + HCO3- <=> ADP + Carbamoyl phosphate + H2O (R00150, EC 2.7.2.2). Catalysed by carbamate kinase: arcC (L6Y89_02455), L6Y89_16695.
Ammonia <=> L-Glutamine. L-Glutamine + H2O <=> L-Glutamate + Ammonia (R00256, EC 3.5.1.2, 6.3.5.5). Catalysed by glutaminase: glsB (L6Y89_10760); carbamoyl-phosphate synthase large subunit: carB; carbamoyl-phosphate synthase small subunit: carA.
L-Proline <=> (S)-1-Pyrroline-5-carboxylate. L-Proline + NAD+ <=> (S)-1-Pyrroline-5-carboxylate + NADH + H+ (R01248, EC 1.5.1.2). Catalysed by pyrroline-5-carboxylate reductase: proC (L6Y89_04545).
L-Proline <=> (S)-1-Pyrroline-5-carboxylate. L-Proline + NADP+ <=> (S)-1-Pyrroline-5-carboxylate + NADPH + H+ (R01251, EC 1.5.1.2). Catalysed by pyrroline-5-carboxylate reductase: proC.
L-Proline <=> (S)-1-Pyrroline-5-carboxylate. L-Proline + Quinone <=> (S)-1-Pyrroline-5-carboxylate + Hydroquinone (R01253, EC 1.5.5.2). Catalysed by RHH-type transcriptional regulator, proline utilization regulon repressor / proline dehydrogenase / delta 1-pyrroline-5-carboxylate dehydrogenase: putA (L6Y89_07920).
ATP + Glycerol <=> ADP + sn-Glycerol 3-phosphate (R00847, EC 2.7.1.30). Catalysed by glycerol kinase: glpK (L6Y89_21760).
Links Glycerol and Glycerone. Glycerol + NAD+ <=> Glycerone + NADH + H+ (R01034, EC 1.1.1.6). Catalysed by glycerol dehydrogenase: L6Y89_21680.
ATP + Glycerone <=> ADP + Glycerone phosphate (R01011, EC 2.7.1.29). Catalysed by glycerone kinase: L6Y89_19720.
Links D-Glyceraldehyde and D-Glycerate. D-Glyceraldehyde + NAD+ + H2O <=> D-Glycerate + NADH + H+ (R01752, EC 1.2.1.3). Catalysed by aldehyde dehydrogenase (NAD+): L6Y89_02700.
Phosphatidate <=> CDP-diacylglycerol. CDP-diacylglycerol + H2O <=> CMP + Phosphatidate (R01797, EC 3.6.1.26). Catalysed by CDP-diacylglycerol pyrophosphatase: L6Y89_21795.
CDP-diacylglycerol <=> Phosphatidylserine. CDP-diacylglycerol + L-Serine <=> CMP + Phosphatidylserine (R01800, EC 2.7.8.8). Catalysed by CDP-diacylglycerol---serine O-phosphatidyltransferase: pssA (L6Y89_16355).
Phosphatidylserine <=> Phosphatidylethanolamine. Phosphatidylserine <=> Phosphatidylethanolamine + CO2 (R02055, EC 4.1.1.65). Catalysed by phosphatidylserine decarboxylase: asd (L6Y89_01825).
Phosphatidate <=> CDP-diacylglycerol. CTP + Phosphatidate <=> Diphosphate + CDP-diacylglycerol (R01799, EC 2.7.7.41). Catalysed by phosphatidate cytidylyltransferase: cdsA (L6Y89_03885).
Phosphatidate <=> 1-Acyl-sn-glycerol 3-phosphate. Phosphatidate + CoA <=> 1-Acyl-sn-glycerol 3-phosphate + Acyl-CoA (R02241, EC 2.3.1.51). Catalysed by 1-acyl-sn-glycerol-3-phosphate acyltransferase: plsC (L6Y89_18450).
1,2-Diacyl-sn-glycerol <=> Phosphatidate. ATP + 1,2-Diacyl-sn-glycerol <=> ADP + Phosphatidate (R02240, EC 2.7.1.107). Catalysed by diacylglycerol kinase (ATP): L6Y89_01340.
Phosphatidylcholine <=> (9Z,12Z,15Z)-Octadecatrienoic acid. Phosphatidylcholine + H2O <=> 1-Acyl-sn-glycero-3-phosphocholine + (9Z,12Z,15Z)-Octadecatrienoic acid (R07859, EC 3.1.1.4). Catalysed by phospholipase A1/A2: pldA (L6Y89_00805).
Phosphatidylcholine <=> (9Z,12Z,15Z)-Octadecatrienoic acid. Phosphatidylcholine + H2O <=> 2-Acyl-sn-glycero-3-phosphocholine + (9Z,12Z,15Z)-Octadecatrienoic acid (R07860, EC 3.1.1.32). Catalysed by phospholipase A1/A2: pldA.
